Organism: Escherichia coli O127:H6 str. E2348/69
Category: Metabolite Pathway / Metabolic
Propagated by homology from SMP0000834

Summary:
This pathway shows the biosynthesis of methionine, which is an energy-costly process. Lysine biosynthesis produces L-Aspartate-semialdehyde, which later on is catalyzed to L-homoserine by bifunctional aspartokinase (also named homoserine dehydrogenase) 1 and 2. Homoserine is then activated by O-succinylation to form O-succinyl-L-homoserine via homoserine O-succinyltransferase (metA). Combining with L-cysteine, O-succinyl-L-homoserine form L-cystathionine and succinic acid by cystathionine gamma-synthase (metB). Cleavage of L-cystathionine by cystathionine beta-lyase (metC) or Protein MalY(as ) generates two small molecules: homocysteine and 2-aminoprop-2-enoate. Methionine synthase(MetH) or 5-methyltetrahydropteroyltriglutamate--homocysteine methyltransferase(MetE) will catalyzehomocysteine to form the final product: methionine. In E.coli, MetH can only function with existence of cobalamin (Vitamin B12), which can be available in the guy; without cobalamin, MetE will not be repressed so that it will catalyze the methionine. Methionine can be transported out of cell (into periplasmic space) by leucine efflux transporter.

References:
PMID 2654885, PMID 6094503, PMID 10572016, PMID 6361020, PMID 8346018, PMID 9278503, PMID 3513164, PMID 16738553, PMID 1856179, PMID 9097039, PMID 6298218, PMID 7003595, PMID 390305, PMID 9882684, PMID 2185137, PMID 2668277, PMID 8369296, PMID 1339288, PMID 1379743

Pathway: Methionine Biosynthesis (SMP0403729)